One subsystem of AGORA2 Streptococcus pneumoniae JJA, a genome-scale metabolic model of Streptococcus pneumoniae JJA, version 2.01: 21 reactions and 1 gene.

1. oxidoreductase, EC 1.14.13.-
   2-Octaprenyl-3-methyl-6-methoxy-1,4-benzoquinone + NADPH + O2 => H2O + NADP+ + 2-Octaprenyl-3-methyl-5-hydroxy-6-methoxy-1,4-benzoquinone  (cytosol)

2. 3-demethylubiquinone-9 3-o-methyltransferase, EC 2.1.1.64
   S-Adenosyl-L-methionine + 2-Octaprenyl-3-methyl-5-hydroxy-6-methoxy-1,4-benzoquinone <=> S-Adenosyl-L-homocysteine + Ubiquinone-8  (cytosol)

3. S-adenosylmethione:2-demthylmenaquinone methyltransferase (menaquinone 7), reversed, EC 2.1.1.163
   S-Adenosyl-L-homocysteine + H+ + Menaquinone 7 => 2-Demethylmenaquinone 7 + S-Adenosyl-L-methionine  (cytosol)

4. 1,4-dihydroxy-2-naphthoate polyprenyltransferase, EC 2.5.1.74
   2-Demethylmenaquinone 7 + CO2 + NADH + Diphosphate => 1,4-Dihydroxy-2-naphthoate + all-trans-Heptaprenyl diphosphate + NAD+  (cytosol)

5. 1,4-dihydroxy-2-naphthoate octaprenyltransferase, EC 2.5.1.74
   1,4-Dihydroxy-2-naphthoate + H+ + all-trans-Octaprenyl diphosphate => 2-Demethylmenaquinol 8 + CO2 + Diphosphate  (cytosol)

6. S-adenosylmethione:2-demthylmenaquinone methyltransferase (menaquinone 8)
   2-Demethylmenaquinone 8 + S-Adenosyl-L-methionine <=> S-Adenosyl-L-homocysteine + H+ + Menaquinone 8  (cytosol)
   Genes: 488222.3.1554.peg

7. 3-Dimethylubiquinonol 3-methyltransferase, EC 2.1.1.64
   2-Octaprenyl-3-methyl-5-hydroxy-6-methoxy-1,4-benzoquinol + S-Adenosyl-L-methionine => S-Adenosyl-L-homocysteine + H+ + Ubiquinol-8  (cytosol)

8. 2-octaprenyl-6-hydroxyphenol methylase, EC 2.1.1.222, 2.1.1.64
   2-Octaprenyl-6-hydroxyphenol + S-Adenosyl-L-methionine => 2-Octaprenyl-6-methoxyphenol + S-Adenosyl-L-homocysteine + H+  (cytosol)

9. 2-octaprenyl-6-methoxyphenol hydroxylase, EC 1.14.13.-
   2-Octaprenyl-6-methoxyphenol + O2 => 2-Octaprenyl-6-methoxy-1,4-benzoquinone + H2O  (cytosol)

10. 2-octaprenyl-6-methoxyphenol hydroxylase (anaerobic), EC 1.14.13.-
   2-Octaprenyl-6-methoxyphenol + 2 ATP + 3 H2O + NAD+ => 2-Octaprenyl-6-methoxy-1,4-benzoquinol + 2 ADP + 3 H+ + NADH + 2 phosphate  (cytosol)

11. 2-Octaprenyl-6-methoxy-benzoquinol methylase, EC 2.1.1.201
   2-Octaprenyl-6-methoxy-1,4-benzoquinol + S-Adenosyl-L-methionine => 2-Octaprenyl-3-methyl-6-methoxy- 1,4-benzoquinol + S-Adenosyl-L-homocysteine + H+  (cytosol)

12. 2-Octaprenyl-3-methyl-6-methoxy-1,4-benzoquinol hydroxylase (anaerobic), EC 1.14.13.-
   2-Octaprenyl-3-methyl-6-methoxy- 1,4-benzoquinol + 2 ATP + 3 H2O + NAD+ => 2-Octaprenyl-3-methyl-5-hydroxy-6-methoxy-1,4-benzoquinol + 2 ADP + 3 H+ + NADH + 2 phosphate  (cytosol)

13. Chorismate pyruvate lyase, EC 4.1.3.40
   chorismate => 4-hydroxybenzoate + Pyruvate  (cytosol)

14. Hydroxybenzoate octaprenyltransferase, EC 2.5.1.39
   4-hydroxybenzoate + all-trans-Octaprenyl diphosphate => 3-Octaprenyl-4-hydroxybenzoate + Diphosphate  (cytosol)

15. Octaprenyl-hydroxybenzoate decarboxylase, EC 4.1.1.-
   3-Octaprenyl-4-hydroxybenzoate + H+ => 2-Octaprenylphenol + CO2  (cytosol)

16. 2-Octaprenylphenol hydroxylase (anaerobic)
   2-Octaprenylphenol + 2 ATP + 3 H2O + NAD+ => 2-Octaprenyl-6-hydroxyphenol + 2 ADP + 3 H+ + NADH + 2 phosphate  (cytosol)

17. 2 succinyl 6 hydroxy 2 4 cyclohexadiene 1 carboxylate synthase, EC 4.2.99.20, 2.2.1.9
   2-Oxoglutarate + H+ + Isochorismate <=> 2-Succinyl-6-hydroxy-2,4-cyclohexadiene-1-carboxylate + CO2 + Pyruvate  (cytosol)

18. O-succinylbenzoate-CoA synthase, EC 4.2.1.-
   2-Succinyl-6-hydroxy-2,4-cyclohexadiene-1-carboxylate => H2O + o-Succinylbenzoate  (cytosol)

19. o-succinylbenzoate-CoA ligase, EC 6.2.1.26
   ATP + CoA + o-Succinylbenzoate => AMP + Diphosphate + O-Succinylbenzoyl-CoA  (cytosol)

20. naphthoate synthase, EC 4.1.3.36
   O-Succinylbenzoyl-CoA => CoA + 1,4-Dihydroxy-2-naphthoate  (cytosol)

21. isochorismate synthase, EC 5.4.99.6
   chorismate <=> Isochorismate  (cytosol)

Subsystem: Ubiquinone and other terpenoid-quinone biosynthesis